Path2Models BMID000000141729: Lysine degradation
Organism: Lactobacillus sanfranciscensis (strain TMW 1.1304)
2 reactions and 2 genes.
The model assigns no subsystems; reactions are grouped by the KEGG pathway of their KEGG reaction, so a group may be only a fragment of its pathway. Arrows are two-way because the pipeline did not curate directions.

1. Acetyl-CoA:acetyl-CoA C-acetyltransferase (MNXR341_i), EC 2.3.1.16, 2.3.1.9
   CoA + acetoacetyl-CoA(4-) <-> 2 acetyl-CoA(4-)  (intracellular)
   Genes: LSA_01210

2. L-2-aminoadipate:2-oxoglutarate aminotransferase (MNXR30562_i), EC 2.6.1.39
   2-oxoglutarate + L-2-aminoadipate <-> 2-oxoadipate(2-) + L-glutamate  (intracellular)
   Genes: LSA_02330